Vitamin A metabolism in Streptococcus mutans N29
Subsystem of AGORA2 Streptococcus mutans N29, a genome-scale metabolic model of Streptococcus mutans N29, version 2.01. It holds 4 reactions and 5 genes.

- NAD+ + All-trans-Retinol <=> H+ + NADH + All-trans-Retinal in the cytosol. Retinol Dehydrogenase (All-Trans) (EC 1.1.1.1, 1.1.1.105), encoded by SMU56_RS00310 or SMU56_RS03520. Rhea 21287; KEGG R02124; MetaNetX MNXR103439.
- All-trans-Retinol <=> 11-cis-retinol in the cytosol. Retinol Isomerase (11-Cis) (EC 5.2.1.7), encoded by WP_002266075.1. MetaNetX MNXR104002.
- Palmitoyl-CoA (n-C16:0CoA) + 11-cis-retinol <=> 11-Cis-Retinyl-Palmitate + CoA in the cytosol. Long-Chain-Alcohol O-Fatty-Acyltransferase (EC 2.3.1.75, 2.3.1.76, 2.3.1.135), encoded by WP_002265025.1 or SMU56_RS03795. KEGG R08381.
- Acyl coenzyme A + All-trans-Retinol <=> Retinyl Ester + CoA + H+ in the cytosol. Acyl-CoA:retinol O-acyltransferase, encoded by SMU56_RS03795 or WP_002265025.1.